AGORA2 Helicobacter pylori Puno135: Lipopolysaccharide biosynthesis
Organism: Helicobacter pylori Puno135
31 reactions and 20 genes.
Reactions are grouped by the subsystem they have in other AGORA2 strains.

1. 3-deoxy-D-manno-octulosonic-acid 8-phosphate synthease, reversible (KDOPSr), EC 2.5.1.55
   D-Arabinose 5-phosphate + H2O + Phosphoenolpyruvate ⇌ 3-Deoxy-D-manno-octulosonate 8-phosphate + phosphate  (cytoplasm)
   Genes: HPPN135_RS00015

2. 3-deoxy-manno-octulosonate-8-phosphatase (KDOPP), EC 3.1.3.45
   H2O + 3-Deoxy-D-manno-octulosonate 8-phosphate → 3-Deoxy-D-manno-2-octulosonate + phosphate  (cytoplasm)
   Genes: HPPN135_RS07845 or WP_000593758.1

3. 3-deoxy-manno-octulosonate cytidylyltransferase (KDOCT2), EC 2.7.7.38
   CTP + 3-Deoxy-D-manno-2-octulosonate → CMP-3-deoxy-D-manno-octulosonate + Diphosphate  (cytoplasm)
   Genes: HPPN135_RS01145 or HPPN135_RS01065 or WP_000656933.1

4. 3-deoxy-D-manno-octulosonic acid transferase (CDOSKT), EC 2.4.99.13
   CMP-3-deoxy-D-manno-octulosonate + KDO-lipid IV(A) ⇌ CMP + H+ + KDO(2)-lipid IV(A)  (cytoplasm)

5. Endotoxin Synthesis (lauroyl transferase) (EDTXS1), EC 2.3.1.-
   Dodecanoyl-ACP (n-C12:0ACP) + KDO(2)-lipid IV(A) → acyl carrier protein + KDO(2)-lipid IV(A) with laurate  (cytoplasm)
   Genes: HPPN135_RS01395

6. Endotoxin Synthesis (myristoyl transferase) (EDTXS2), EC 2.3.1.-
   KDO(2)-lipid IV(A) with laurate + Myristoyl-ACP (n-C14:0ACP) → acyl carrier protein + KDO(2)-lipid (A)  (cytoplasm)

7. heptosyltransferase I (LPS core synthesis) (HEPT1), EC 2.4.1.-
   ADP-L-glycero-D-manno-heptose + KDO(2)-lipid (A) → ADP + H+ + heptosyl-kdo2-lipidA  (cytoplasm)
   Genes: HPPN135_RS01390 or WP_000684672.1

8. heptosyltransferase II (LPS core synthesis) (HEPT2), EC 2.4.1.-
   ADP-L-glycero-D-manno-heptose + heptosyl-kdo2-lipidA → ADP + H+ + heptosyl-heptosyl-kdo2-lipidA  (cytoplasm)
   Genes: HPPN135_RS06455 or HPPN135_RS05955

9. LPS heptose kinase I (LPS core synthesis) (HEPK1), EC 2.7.1.166
   ATP + heptosyl-heptosyl-kdo2-lipidA → ADP + H+ + phospho-heptosyl-heptosyl-kdo2-lipidA  (cytoplasm)

10. heptosyltransferase III (LPS core synthesis) (HEPT3), EC 2.4.1.-
   ADP-L-glycero-D-manno-heptose + phospho-heptosyl-heptosyl-kdo2-lipidA → ADP + H+ + heptosyl-phospho-heptosyl-heptosyl-kdo2-lipidA  (cytoplasm)

11. LPS heptose kinase II (LPS core synthesis) (HEPK2), EC 2.7.1.167
   ATP + heptosyl-phospho-heptosyl-heptosyl-kdo2-lipidA → ADP + H+ + phospho-heptosyl-phospho-heptosyl-heptosyl-kdo2-lipidA  (cytoplasm)

12. 3-deoxy-D-manno-octulosonic acid transferase III (LPS core biosynthesis) (MOAT3C), EC 2.4.99.12
   CMP-3-deoxy-D-manno-octulosonate + phospho-heptosyl-phospho-heptosyl-heptosyl-kdo2-lipidA → CMP + H+ + kdo-phospho-heptosyl-phospho-heptosyl-heptosyl-kdo2-lipidA  (cytoplasm)

13. rhamnosyltransferase I (LPS core biosynthesis) (RHAT1), EC 2.4.1.-
   dTDP-L-rhamnose + kdo-phospho-heptosyl-phospho-heptosyl-heptosyl-kdo2-lipidA → dTDP + H+ + inner core oligosaccharide lipid A (E coli)  (cytoplasm)

14. glucosyltransferase I (LPS core synthesis) (GLCTR1), EC 2.4.1.-
   inner core oligosaccharide lipid A (E coli) + UDPglucose → glucosyl-inner core oligosaccharide lipid A + H+ + UDP  (cytoplasm)

15. galactosyltransferase I (LPS core synthesis) (GALT1), EC 2.4.1.-
   glucosyl-inner core oligosaccharide lipid A + UDPglucose → galactosyl-glucosyl-inner core oligosaccharide lipid A + H+ + UDP  (cytoplasm)

16. glucosyltransferase II (LPS core synthesis) (GLCTR2), EC 2.4.1.-
   galactosyl-glucosyl-inner core oligosaccharide lipid A + UDPglucose → glucosyl-galactosyl-glucosyl-inner core oligosaccharide lipid A + H+ + UDP  (cytoplasm)

17. glucosyltransferase III (LPS core synthesis) (GLCTR3), EC 2.4.1.-
   glucosyl-galactosyl-glucosyl-inner core oligosaccharide lipid A + UDPglucose → glucosyl-glucosyl-galactosyl-glucosyl-inner core oligosaccharide lipid A + H+ + UDP  (cytoplasm)

18. heptosyltransferase IV (LPS core synthesis) (HEPT4), EC 2.4.1.56
   ADP-L-glycero-D-manno-heptose + glucosyl-glucosyl-galactosyl-glucosyl-inner core oligosaccharide lipid A → ADP + core oligosaccharide lipid A + H+  (cytoplasm)

19. 3-deoxy-D-manno-octulosonic acid transferase (MOAT), EC 2.4.99.12
   CMP-3-deoxy-D-manno-octulosonate + 2,3,23-Tetrakis(beta-hydroxymyristoyl)-D-glucosaminyl-1,6-beta-D-glucosamine 1,4-bisphosphate → CMP + H+ + KDO-lipid IV(A)  (cytoplasm)

20. 3-Deoxy-D-manno-octulosonate synthase (KDOS), EC 4.1.2.23
   D-Arabinose + Pyruvate → 3-Deoxy-D-manno-2-octulosonate  (cytoplasm)

21. sedoheptulose 7-phosphate isomerase (reversible) (S7PIr), EC 5.3.1.-
   Sedoheptulose 7-phosphate ⇌ D-Glycero-D-manno-heptose 7-phosphate  (cytoplasm)

22. D-glycero-D-manno-heptose 7-phosphate kinase (GMHEPK), EC 2.7.1.167, 2.7.7.70
   ATP + D-Glycero-D-manno-heptose 7-phosphate → ADP + D-Glycero-D-manno-heptose 1,7-bisphosphate + H+  (cytoplasm)

23. D-glycero-D-manno-heptose 1,7-bisphosphate phosphatase (GMHEPPA), EC 3.1.3.82, 3.1.3.83
   D-Glycero-D-manno-heptose 1,7-bisphosphate + H2O → D-Glycero-D-manno-heptose 1-phosphate + phosphate  (cytoplasm)
   Genes: HPPN135_RS04170

24. D-glycero-D-manno-hepose 1-phosphate adenyltransferase (GMHEPAT), EC 2.7.1.167, 2.7.7.70
   ATP + D-Glycero-D-manno-heptose 1-phosphate + H+ → ADP-D-glycero-D-manno-heptose + Diphosphate  (cytoplasm)

25. ADP-D-glycero-D-manno-heptose epimerase (AGMHE), EC 5.1.3.20
   ADP-D-glycero-D-manno-heptose → ADP-L-glycero-D-manno-heptose  (cytoplasm)
   Genes: HPPN135_RS04165

26. dTDP-4-dehydrorhamnose reductase, reversible (TDPDRRr), EC 1.1.1.133
   dTDP-4-dehydro-6-deoxy-L-mannose(2-) + H+ + NADPH ⇌ dTDP-L-rhamnose + NADP+  (cytoplasm)

27. UDP-3-O-acetylglucosamine deacetylase (UHGADA), EC 3.5.1.108
   H2O + UDP-3-O-(3-hydroxytetradecanoyl)-N-acetylglucosamine → Acetate + UDP-3-O-(3-hydroxytetradecanoyl)-D-glucosamine  (cytoplasm)
   Genes: HPPN135_RS01985 or WP_000809977.1

28. UDP-3-O-(3-hydroxymyristoyl)glucosamine acyltransferase (U23GAAT), EC 2.3.1.191
   (R)-3-Hydroxytetradecanoyl-[acyl-carrier protein] + UDP-3-O-(3-hydroxytetradecanoyl)-D-glucosamine → acyl carrier protein + H+ + UDP-2,3-bis(3-hydroxytetradecanoyl)glucosamine  (cytoplasm)
   Genes: HPPN135_RS00965

29. Lipid A disaccaride synthase (LPADSS), EC 2.4.1.182
   2,3-Bis(3-hydroxytetradecanoyl)-beta-D-glucosaminyl 1-phosphate + UDP-2,3-bis(3-hydroxytetradecanoyl)glucosamine → H+ + Lipid A Disaccharide + UDP  (cytoplasm)
   Genes: WP_001142282.1 or HPPN135_RS04205

30. Tetraacyldisaccharide 4kinase (TDSK), EC 2.7.1.130
   ATP + Lipid A Disaccharide → ADP + H+ + 2,3,23-Tetrakis(beta-hydroxymyristoyl)-D-glucosaminyl-1,6-beta-D-glucosamine 1,4-bisphosphate  (cytoplasm)
   Genes: WP_000833922.1 or HPPN135_RS01630

31. UDP-sugar hydrolase (USHD), EC 3.6.1.45
   H2O + UDP-2,3-bis(3-hydroxytetradecanoyl)glucosamine → 2 H+ + 2,3-Bis(3-hydroxytetradecanoyl)-beta-D-glucosaminyl 1-phosphate + UMP  (cytoplasm)